Ubiquinone and other terpenoid-quinone biosynthesis in Streptococcus sp. FDAARGOS_522
Subsystem of 2420310.3 (emmamglass/Bacterial_Pathogens_GENRE_Database), a genome-scale metabolic model of Streptococcus sp. FDAARGOS_522. It holds 15 reactions and 6 genes.
The model file names no subsystems; reactions are grouped by the subsystem or pathway that their identifiers have in BiGG, VMH, KEGG or MetaCyc, so a group may be only a fragment of its pathway.
The model names genes by KEGG entries, such as sag:SAG1744. These are probably homologs, not this organism's own genes.

1. rxn04673 (rxn04673_c), EC 2.5.1.-
   1-4-Dihydroxy-2-naphthoate + Phytyl diphosphate => Demethylphylloquinone + CO2 + PPi + 2 H+  (cytosol)
   Genes: sag:SAG1744

2. rxn04674 (rxn04674_c), EC 2.1.1.163
   S-Adenosyl-L-methionine + Demethylphylloquinone => S-Adenosyl-homocysteine + H+ + Vitamin K1  (cytosol)
   Genes: sab:SAB0036

3. R05614 (rxn32357_c), EC 2.1.1.64
   2-Octaprenyl-3-methyl-5-hydroxy-6-methoxy-1,4-benzoquinone + S-Adenosyl-L-methionine <=> Ubiquinone-8 + S-Adenosyl-homocysteine + 3 H+  (cytosol)
   Genes: vbh:CMV30_13695

4. S-Adenosyl-L-Methionine:3-(All-Trans-Octaprenyl)Benzene-1,2-Diol 2-O-Methyltransferase (rxn03395_c), EC 2.1.1.222
   2-Octaprenyl-6-hydroxyphenol + S-Adenosyl-L-methionine <=> 2-Octaprenyl-6-methoxyphenol + S-Adenosyl-homocysteine + H+  (cytosol)
   Genes: vbh:CMV30_13695

5. S-Adenosyl-L-Methionine:3-Polyprenylcatechol 1-O-Methyltransferase; (rxn33220_c), EC 2.1.1.-, 2.1.1.222
   3-Polyprenylcatechol + S-Adenosyl-L-methionine <=> 2-Polyprenyl-6-methoxyphenol + S-Adenosyl-homocysteine + H+  (cytosol)
   Genes: vbh:CMV30_13695

6. R08781 (rxn15785_c), EC 2.1.1.114, 2.1.1.64
   2-Polyprenyl-3-methyl-5-hydroxy-6-methoxy-1,4-benzoquinone + S-Adenosyl-L-methionine <=> S-Adenosyl-homocysteine + Q  (cytosol)
   Genes: vbh:CMV30_13695

7. R08774 (rxn15783_c), EC 2.1.1.201
   2-Polyprenyl-6-methoxy-1,4-benzoquinone + S-Adenosyl-L-methionine <=> 2-Polyprenyl-3-methyl-6-methoxy-1,4-benzoquinone + S-Adenosyl-homocysteine + H+  (cytosol)
   Genes: sab:SAB0036

8. S-Adenosyl-L-Methione:Demethylmenaquinone Methyltransferase (rxn06831_c), EC 2.1.1.163
   S-Adenosyl-L-methionine + 2dmmq7 <=> S-Adenosyl-homocysteine + H+ + mql7  (cytosol)
   Genes: sab:SAB0036

9. S-adenosyl-L-methione:demethylmenaquinol methyltransferase (rxn16584_c), EC 2.1.1.163
   Demethylmenaquinol + S-Adenosyl-L-methionine <=> S-Adenosyl-homocysteine + H+ + Menaquinol  (cytosol)
   Genes: sab:SAB0036

10. Nadh:Menaquinone Oxidoreductase (rxn11156_c), EC 1.6.5.2
   mql7 + NADH + H+ <=> Menaquinol + NAD  (cytosol)
   Genes: apak:AP3564_02830

11. Nadh:Phylloquinone Oxidoreductase (rxn11994_c), EC 1.6.5.2
   Vitamin K1 + AH2 <=> Phytonadiol + A  (cytosol)
   Genes: apak:AP3564_02830

12. Tyrosine Transaminase (rxn37937_c), EC 2.6.1.1, 2.6.1.5, 2.6.1.57
   L-Tyrosine + 2-Oxoglutarate <=> p-hydroxyphenylpyruvate + L-Glutamate  (cytosol)
   Genes: mdv:C5Q96_00430

13. RXN-2562 (rxn23800_c), EC 2.1.1.95
   delta-Tocopherol + S-Adenosyl-L-methionine => beta-Tocopherol + S-Adenosyl-homocysteine + H+  (cytosol)
   Genes: mpro:BJP34_07905

14. S-adenosyl-L-methionine:gamma-tocopherol 5-O-methyltransferase (rxn27334_c), EC 2.1.1.95
   gamma-Tocopherol + S-Adenosyl-L-methionine => Vitamin E + S-Adenosyl-homocysteine + H+  (cytosol)
   Genes: mpro:BJP34_07905

15. rxn03397_c, EC 2.1.1.201
   2-Octaprenyl-6-methoxy-1,4-benzoquinone + S-Adenosyl-L-methionine => 2-Octaprenyl-3-methyl-6-methoxy-1,4-benzoquinone + S-Adenosyl-homocysteine + H+  (cytosol)
   Genes: sab:SAB0036